A KEGG organism pathway
Organism: Pseudomonas putida BIRD-1 (Prokaryotes > Bacteria > other Gammaproteobacteria > Pseudomonas)
Derived from the reference map by orthology, which does not show that the pathway is active here.

## Reactions
- 3-Oxo-OPC8-CoA => OPC6-CoA. OPC6-CoA + Acetyl-CoA <=> CoA + 3-Oxo-OPC8-CoA (R07891, EC 2.3.1.16). Catalysed by acetyl-CoA acyltransferase: fadA (PPUBIRD1_3517).
- 3-Oxo-OPC6-CoA => OPC4-CoA. OPC4-CoA + Acetyl-CoA <=> CoA + 3-Oxo-OPC6-CoA (R07895, EC 2.3.1.16). Catalysed by acetyl-CoA acyltransferase: fadA.
- 3-Oxo-OPC4-CoA => (+)-7-Isojasmonic acid CoA. (+)-7-Isojasmonic acid CoA + Acetyl-CoA <=> CoA + 3-Oxo-OPC4-CoA (R07899, EC 2.3.1.16). Catalysed by acetyl-CoA acyltransferase: fadA.

The pathway described above: alpha-Linolenic acid metabolism - Pseudomonas putida BIRD-1
KEGG pathway ppb00592
Class: Metabolism > Lipid metabolism
